Folate metabolism in Escherichia coli DEC14B
Subsystem of AGORA2 Escherichia coli DEC14B, a genome-scale metabolic model of Escherichia coli DEC14B, version 2.01. It holds 29 reactions and 32 genes.

1. 4-amino-4-deoxychorismate synthase (ADCS), EC 2.6.1.85
   chorismate + L-glutamine → 4-amino-4-deoxychorismate + L-glutamate  (cytosol)
   Genes: 868202.3.2332_22.peg or 868202.3.4029_21.peg

2. 4-aminobenzoate synthase (ADCL), EC 4.1.3.38
   4-amino-4-deoxychorismate → 4-Aminobenzoate + H+ + Pyruvate  (cytosol)
   Genes: 868202.3.1627.peg

3. dihydropteroate synthase (DHPS), EC 2.5.1.15
   2-Amino-4-hydroxy-6-hydroxymethyl-7,8-dihydropteridine + 4-Aminobenzoate → Dihydropteroate + H2O  (cytosol)
   Genes: (BE76_RS06535 or WP_000764731.1) or WP_000445228.1

4. dihydrofolate synthase (DHFS), EC 6.3.2.12
   ATP + Dihydropteroate + L-glutamate → ADP + 7,8-Dihydrofolate + H+ + phosphate  (cytosol)
   Genes: 868202.3.2892_11_19.peg

5. dihydrofolate reductase (DHFOR2), EC 1.5.1.3
   7,8-Dihydrofolate + NADP+ ⇌ Folate + NADPH  (cytosol)
   Genes: BE76_RS14370 or (WP_000624375.1 or BE76_RS22770)

6. Dihydrofolate Reductase (DHFR), EC 1.5.1.3
   7,8-Dihydrofolate + H+ + NADPH ⇌ NADP+ + 5,6,7,8-Tetrahydrofolate  (cytosol)
   Genes: 868202.3.206_12.peg

7. 5-Formyltetrahydrofolate:L-glutamate N-formiminotransferase (5MTHFGLUNFT)
   5-formyltetrahydrofolate(2-) + L-glutamate ⇌ H+ + N-Formyl-L-glutamate + 5,6,7,8-Tetrahydrofolate  (cytosol)
   Genes: WP_000004432.1 or BE76_RS06040

8. TetrahydrofolateL-glutamate gamma-ligase (ADP-forming) (FPGS_tm), EC 6.3.2.17
   ATP + L-glutamate + 5,6,7,8-Tetrahydrofolate → ADP + H+ + phosphate + Tetrahydrofolyl-[Glu](2)  (cytosol)
   Genes: 868202.3.2892_11_19.peg

9. Glutamate formiminotransferase (EC 2.1.2.5) @ Glutamate formyltransferase (GLUFORT)
   5-Formiminotetrahydrofolate + L-glutamate ⇌ N-Formimidoyl-L-glutamate + H+ + 5,6,7,8-Tetrahydrofolate  (cytosol)
   Genes: BE76_RS06040 or WP_000004432.1

10. Glycine Cleavage System (GLYCL), EC 2.1.2.10
   Glycine + NAD+ + 5,6,7,8-Tetrahydrofolate → CO2 + 5,10-Methylenetetrahydrofolate + NADH + Ammonium  (cytosol)
   Genes: BE76_RS10125 or WP_001028614.1

11. methylenetetrahydrofolate reductase NADPH2 (METFR), EC 1.5.1.20
   5-Methyltetrahydrofolate + NADP+ ⇌ 2 H+ + 5,10-Methylenetetrahydrofolate + NADPH  (cytosol)
   Genes: BE76_RS02470 or WP_000007520.1

12. Methylenetetrahydrofolate Dehydrogenase (NADP) (MTHFD), EC 1.5.1.5
   5,10-Methylenetetrahydrofolate + NADP+ ⇌ 5,10-Methenyltetrahydrofolate + NADPH  (cytosol)
   Genes: BE76_RS20440 and BE76_RS20440

13. aminomethyltransferase (FOMETR)
   5-formyltetrahydrofolate(2-) + H+ ⇌ H2O + 5,10-Methenyltetrahydrofolate  (cytosol)
   Genes: WP_001028614.1 or BE76_RS10125

14. Methenyltetrahydrofolate Cyclohydrolase (MTHFC), EC 3.5.4.9
   H2O + 5,10-Methenyltetrahydrofolate ⇌ 10-Formyltetrahydrofolate + H+  (cytosol)
   Genes: BE76_RS20440 and BE76_RS20440

15. Folylpolyglutamate Synthetase (10Fthf) (FPGS7), EC 6.3.2.17
   10-Formyltetrahydrofolate + ATP + 4 L-glutamate → 10-formyltetrahydrofolate-[Glu](5) + ADP + 3 H2O + H+ + phosphate  (cytosol)
   Genes: BE76_RS10915 and BE76_RS10915

16. formyltetrahydrofolate deformylase (FTHFD), EC 3.5.1.10
   10-Formyltetrahydrofolate + H2O → Formate + H+ + 5,6,7,8-Tetrahydrofolate  (cytosol)
   Genes: WP_000555849.1 or BE76_RS16010

17. rxn03005 (THFHL)
   N2-Formyl-N1-(5-phospho-D-ribosyl)glycinamide + 2 H+ + 5,6,7,8-Tetrahydrofolate ⇌ N1-(5-Phospho-D-ribosyl)glycinamide + H2O + 5,10-Methenyltetrahydrofolate  (cytosol)
   Genes: WP_001028614.1 or BE76_RS10125

18. dihydropteroate synthase (FOLD3), EC 2.5.1.15
   2-Amino-4-hydroxy-6-hydroxymethyl-7,8-dihydropteridine diphosphate + 4-Aminobenzoate → Dihydropteroate + Diphosphate  (cytosol)
   Genes: 868202.3.3869.peg

19. alkaline phosphatase (Dihydroneopterin) (AKP1), EC 3.1.3.1
   7,8-dihydroneopterin 3-triphosphate(4-) + 3 H2O → Dihydroneopterin + 2 H+ + 3 phosphate  (cytosol)
   Genes: BE76_RS21150 or WP_000814402.1

20. dihydroneopterin aldolase (DHNPA), EC 4.1.2.25
   Dihydroneopterin → 2-Amino-4-hydroxy-6-hydroxymethyl-7,8-dihydropteridine + glycolaldehyde  (cytosol)
   Genes: 868202.3.3740_7.peg

21. 2-amino-4-hydroxy-6-hydroxymethyldihydropteridine diphosphokinase (HPPK), EC 2.7.6.3
   2-Amino-4-hydroxy-6-hydroxymethyl-7,8-dihydropteridine + ATP → 2-Amino-4-hydroxy-6-hydroxymethyl-7,8-dihydropteridine diphosphate + AMP + H+  (cytosol)
   Genes: 868202.3.308.peg

22. Meso-diaminopimelate D-dehydrogenase (DAPMDH), EC 1.4.1.16
   meso-2,6-Diaminoheptanedioate + H2O + NADP+ ⇌ H+ + L-2-Amino-6-oxopimelate + NADPH + Ammonium  (cytosol)
   Genes: 868202.3.3438.peg

23. Dihydroneopterin triphosphate pyrophosphatase (DNTPPA), EC 3.6.1.-
   7,8-dihydroneopterin 3-triphosphate(4-) + H2O → Dihydroneopterin monophosphate + H+ + Diphosphate  (cytosol)

24. Dihydroneopterin monophosphate dephosphorylase (DNMPPA), EC 3.6.1.-
   Dihydroneopterin monophosphate + H2O → Dihydroneopterin + phosphate  (cytosol)

25. 5-Formethyltetrahydrofolate Cyclo-Ligase (FTHFCL), EC 6.3.3.2
   5-formyltetrahydrofolate(2-) + ATP → ADP + 5,10-Methenyltetrahydrofolate + phosphate  (cytosol)
   Genes: WP_000192748.1 or BE76_RS08045

26. GTP 7, 8-8, 9-Dihydrolase (r0120), EC 3.5.4.16
   GTP + H2O → Formamidopyrimidine nucleoside triphosphate  (cytosol)
   Genes: BE76_RS11750 or (WP_001065695.1 or BE76_RS04095)

27. Formamidopyrimidine Nucleoside Triphosphate 7, 8-8, 9-Dihydrolase (r0775), EC 3.5.4.16
   Formamidopyrimidine nucleoside triphosphate + H2O → 2,5-Diaminopyrimidine nucleoside triphosphate + Formate + H+  (cytosol)
   Genes: BE76_RS11750 or (WP_001065695.1 or BE76_RS04095)

28. GTP 7, 8-8, 9-Dihydrolase (r0777), EC 3.5.4.16
   2,5-Diaminopyrimidine nucleoside triphosphate → 2,5-Diamino-6-(5-triphosphoryl-3,4-trihydroxy-2-oxopentyl)- amino-4-oxopyrimidine  (cytosol)
   Genes: BE76_RS11750 or (WP_001065695.1 or BE76_RS04095)

29. 2-Amino-4-Hydroxy-6- (Erythro-1, 2, 3-Trihydroxypropyl) Dihydropteridine Triphosphate 7, 8-8, 9-Dihydrolase (r0708), EC 3.5.4.16
   7,8-dihydroneopterin 3-triphosphate(4-) + H2O → 2,5-Diamino-6-(5-triphosphoryl-3,4-trihydroxy-2-oxopentyl)- amino-4-oxopyrimidine  (cytosol)
   Genes: BE76_RS11750 or (WP_001065695.1 or BE76_RS04095)

Genes: WP_000004432.1, BE76_RS06040, 868202.3.1627.peg, 868202.3.2332_22.peg, 868202.3.4029_21.peg, BE76_RS21150, WP_000814402.1, 868202.3.3438.peg, BE76_RS14370, WP_000624375.1, BE76_RS22770, 868202.3.206_12.peg, 868202.3.2892_11_19.peg, 868202.3.3740_7.peg, BE76_RS06535, WP_000764731.1, WP_000445228.1, 868202.3.3869.peg, WP_001028614.1, BE76_RS10125, BE76_RS10915, WP_000192748.1, BE76_RS08045, WP_000555849.1, BE76_RS16010, 868202.3.308.peg, BE76_RS02470, WP_000007520.1, BE76_RS20440, BE76_RS11750, WP_001065695.1, BE76_RS04095